One subsystem of KBase model GCF_000565175.1, a genome-scale metabolic model of Spiroplasma culicicola AES-1: 4 reactions.
The model file names no subsystems; reactions are grouped by the subsystem or pathway that their identifiers have in BiGG, VMH, KEGG or MetaCyc, so a group may be only a fragment of its pathway.

- H2O + Phosphoenolpyruvate + D-Erythrose4-phosphate → Phosphate + DAHP in the cytosol. Phosphoenolpyruvate:D-erythrose-4-phosphate C-(1-carboxyvinyl)transferase (phosphate hydrolysing, 2-carboxy-2-oxoethyl-forming) (EC 2.5.1.54, 4.1.2.15), no gene assigned.
- DAHP → Phosphate + 5-Dehydroquinate in the cytosol. 2-Dehydro-3-deoxy-D-arabino-heptonate 7-phosphate phosphate-lyase (cyclyzing) (EC 4.2.3.4), no gene assigned.
- 5-Dehydroquinate → H2O + 3-Dehydroshikimate in the cytosol. 3-Dehydroquinate hydro-lyase (EC 4.2.1.10), no gene assigned.
- 3-Dehydroshikimate → H2O + Protocatechuate in the cytosol. 3-Dehydroshikimate hydro-lyase (EC 4.2.1.118), no gene assigned.

Subsystem: Phenylalanine, tyrosine and tryptophan biosynthesis